pairedModel_Abiotrophia_defectiva_ATCC_49176_Acidaminococcus_fermentans_DSM_20731 (dwelkie/iJB785-Matlab-2016-PNAS): Energy metabolism
Organism: Abiotrophia defectiva ATCC 49176
3 reactions and 18 genes.

1. ATP synthase (four protons for one ATP)
   Abiotrophia_defectiva_ATCC_49176_pi [cytosol] + Abiotrophia_defectiva_ATCC_49176_adp [cytosol] + 4 Abiotrophia_defectiva_ATCC_49176_h [extracellular space] => 3 Abiotrophia_defectiva_ATCC_49176_h [cytosol] + Abiotrophia_defectiva_ATCC_49176_h2o [cytosol] + Abiotrophia_defectiva_ATCC_49176_atp [cytosol]
   Genes: unknown gene and 592010.4.peg.876 and 592010.4.peg.877 and unknown genes and 592010.4.peg.878 and unknown gene and 592010.4.peg.876 and 592010.4.peg.879

2. ATP synthase (four protons for one ATP)
   Acidaminococcus_fermentans_DSM_20731_pi [cytosol] + Acidaminococcus_fermentans_DSM_20731_adp [cytosol] + 4 Acidaminococcus_fermentans_DSM_20731_h [extracellular space] => Acidaminococcus_fermentans_DSM_20731_h2o [cytosol] + 3 Acidaminococcus_fermentans_DSM_20731_h [cytosol] + Acidaminococcus_fermentans_DSM_20731_atp [cytosol]
   Genes: (591001.3.peg.1695 and 591001.3.peg.1696 and 591001.3.peg.1697 and 591001.3.peg.1698 and 591001.3.peg.1699 and 591001.3.peg.1700 and 591001.3.peg.1701) or (591001.3.peg.191 and 591001.3.peg.192 and 591001.3.peg.194 and 591001.3.peg.195 and 591001.3.peg.196 and 591001.3.peg.197 and 591001.3.peg.198)

3. hydrogen:ferredoxin oxidoreductase
   Acidaminococcus_fermentans_DSM_20731_fdxrd => Acidaminococcus_fermentans_DSM_20731_fdxox + Acidaminococcus_fermentans_DSM_20731_h2  (cytosol)

Genes: 592010.4.peg.876, 592010.4.peg.877, 592010.4.peg.878, 592010.4.peg.879, 591001.3.peg.1695, 591001.3.peg.1696, 591001.3.peg.1697, 591001.3.peg.1698, 591001.3.peg.1699, 591001.3.peg.1700, 591001.3.peg.1701, 591001.3.peg.191, 591001.3.peg.192, 591001.3.peg.194, 591001.3.peg.195, 591001.3.peg.196, 591001.3.peg.197, 591001.3.peg.198